nodulatedPlant (diCenzo-Lab/011_2023_Soybean_FBA): Reactions with no subsystem (part 3 of 17)
Organism: an organism or community that the file does not name
2409 reactions and 8792 genes.

263. Root_R_RXN-14500_c
   Root_CPD-15373 <-> Root_D-mannopyranose  (cytosol)

264. Root_R_MANNKIN-RXN_c
   Root_ATP + Root_D-mannopyranose -> Root_ADP + Root_MANNOSE-6P + Root_PROTON  (cytosol)
   Genes: Root_GN7V-43253 or Root_GN7V-57088 or Root_GN7V-49822 or Root_GN7V-41644

265. Root_R_PHOSGLYPHOS-RXN_c
   Root_ATP + Root_G3P <-> Root_ADP + Root_DPG  (cytosol)
   Genes: Root_GN7V-41144 or Root_GN7V-48188 or Root_GN7V-48876 or Root_GN7V-51855 or Root_GN7V-54103 or Root_GN7V-62886

266. Root_R_RXN-10862_c
   Root_ADP + Root_WATER -> Root_AMP + Root_PROTON + Root_Pi  (cytosol)
   Genes: Root_GN7V-45860 or Root_GN7V-61299 or Root_GN7V-61016 or Root_GN7V-63180 or Root_GN7V-52817 or Root_GN7V-43746 or Root_GN7V-52917

267. Root_R_AMP-DEAMINASE-RXN_c
   Root_AMP + Root_PROTON + Root_WATER -> Root_AMMONIUM + Root_IMP  (cytosol)
   Genes: Root_GN7V-42770 or Root_GN7V-43779 or Root_GN7V-50643 or Root_GN7V-56224 or Root_GN7V-56329 or Root_GN7V-59325 or Root_GN7V-60614

268. Root_R_ASNSYNA-RXN_c
   Root_AMMONIUM + Root_ATP + Root_L-ASPARTATE -> Root_AMP + Root_ASN + Root_PPI + Root_PROTON  (cytosol)
   Genes: Root_GN7V-64627 or Root_GN7V-65032 or Root_GN7V-45656 or Root_GN7V-47939 or Root_GN7V-52289 or Root_GN7V-53237 or Root_GN7V-56809 or Root_GN7V-60301 or Root_GN7V-62859

269. Root_R_RXN-12019_c
   Root_AMP + Root_Ox-Thioredoxin + 2 Root_PROTON + Root_SO3 -> Root_APS + Root_Red-Thioredoxin  (cytosol)
   Genes: Root_GN7V-57753 or Root_GN7V-57103 or Root_GN7V-53124

270. Root_R_ADENYLYLSULFATASE-RXN_c
   Root_APS + Root_WATER -> Root_AMP + 2 Root_PROTON + Root_SULFATE  (cytosol)
   Genes: Root_GN7V-45291 or Root_GN7V-55529 or Root_GN7V-53442 or Root_GN7V-57683 or Root_GN7V-40966 or Root_GN7V-65003 or Root_GN7V-65943 or Root_GN7V-66061 or Root_GN7V-66113 or Root_GN7V-66553 or Root_GN7V-66750

271. Root_R_1.1.1.34-RXN_c
   Root_3-HYDROXY-3-METHYL-GLUTARYL-COA + 2 Root_NADPH + 2 Root_PROTON -> Root_CO-A + Root_MEVALONATE + 2 Root_NADP  (cytosol)
   Genes: Root_GN7V-40990 or Root_GN7V-42086 or Root_GN7V-42849 or Root_GN7V-46487 or Root_GN7V-48396 or Root_GN7V-55421 or Root_GN7V-56510 or Root_GN7V-57328

272. Root_R_4-COUMARATE--COA-LIGASE-RXN_c
   Root_ATP + Root_CO-A + Root_COUMARATE -> Root_AMP + Root_P-COUMAROYL-COA + Root_PPI  (cytosol)
   Genes: Root_GN7V-64294 or Root_GN7V-64041 or Root_GN7V-55874 or Root_GN7V-56289 or Root_GN7V-44532 or Root_GN7V-62463 or Root_GN7V-42736 or Root_GN7V-47330 or Root_GN7V-44586 or Root_GN7V-54983 or Root_GN7V-47573 or Root_GN7V-46125 or Root_GN7V-52216 or Root_GN7V-50622 or Root_GN7V-55463 or Root_GN7V-50616 or Root_GN7V-50615 or Root_GN7V-62128 or Root_GN7V-42917 or Root_GN7V-42246 or Root_GN7V-41835 or Root_GN7V-53578 or Root_GN7V-53269 or Root_GN7V-59036 or Root_GN7V-54556 or Root_GN7V-64859

273. Root_R_2.3.1.133-RXN_c
   Root_P-COUMAROYL-COA + Root_SHIKIMATE -> Root_CO-A + Root_CPD-412  (cytosol)
   Genes: Root_GN7V-58092 or Root_GN7V-57698 or Root_GN7V-55372 or Root_GN7V-50370 or Root_GN7V-43990 or Root_GN7V-64351 or Root_GN7V-61876 or Root_GN7V-49808 or Root_GN7V-56075 or Root_GN7V-55278 or Root_GN7V-60590 or Root_GN7V-42848 or Root_GN7V-44519 or Root_GN7V-53575 or Root_GN7V-41728 or Root_GN7V-41140 or Root_GN7V-52180 or Root_GN7V-63044 or Root_GN7V-44942 or Root_GN7V-56656 or Root_GN7V-52217 or Root_GN7V-44461 or Root_GN7V-56294 or Root_GN7V-43907 or Root_GN7V-55858 or Root_GN7V-49708 or Root_GN7V-43366 or Root_GN7V-42892 or Root_GN7V-54892 or Root_GN7V-63725 or Root_GN7V-41725 or Root_GN7V-47742 or Root_GN7V-59236 or Root_GN7V-61678 or Root_GN7V-40812 or Root_GN7V-40809 or Root_GN7V-52789 or Root_GN7V-52687 or Root_GN7V-52645 or Root_GN7V-64695 or Root_GN7V-65136 or Root_GN7V-65910

274. Root_R_6.2.1.34-RXN_c
   Root_ATP + Root_CO-A + Root_FERULIC-ACID -> Root_AMP + Root_FERULOYL-COA + Root_PPI  (cytosol)
   Genes: Root_GN7V-64294 or Root_GN7V-64041 or Root_GN7V-55874 or Root_GN7V-56289 or Root_GN7V-44532 or Root_GN7V-62463 or Root_GN7V-42736 or Root_GN7V-47330

275. Root_R_RXN-1106_c
   Root_FERULOYL-COA + Root_NADPH + Root_PROTON -> Root_CO-A + Root_CONIFERYL-ALDEHYDE + Root_NADP  (cytosol)
   Genes: Root_GN7V-64188

276. Root_R_ACETYL-COA-ACETYLTRANSFER-RXN_c
   2 Root_ACETYL-COA <-> Root_ACETOACETYL-COA + Root_CO-A  (cytosol)
   Genes: Root_GN7V-51440 or Root_GN7V-48250 or Root_GN7V-47291 or Root_GN7V-40728

277. Root_R_HYDROXYMETHYLGLUTARYL-COA-SYNTHASE-RXN_c
   Root_ACETOACETYL-COA + Root_ACETYL-COA + Root_WATER -> Root_3-HYDROXY-3-METHYL-GLUTARYL-COA + Root_CO-A + Root_PROTON  (cytosol)
   Genes: Root_GN7V-65369 or Root_GN7V-40939 or Root_GN7V-46547 or Root_GN7V-52676 or Root_GN7V-54948 or Root_GN7V-55225 or Root_GN7V-55817

278. Root_R_ATP-CITRATE-PRO-S--LYASE-RXN_c
   Root_ATP + Root_CIT + Root_CO-A -> Root_ACETYL-COA + Root_ADP + Root_OXALACETIC_ACID + Root_Pi  (cytosol)
   Genes: Root_GN7V-40936 or Root_GN7V-45274 or Root_GN7V-48631 or Root_GN7V-53058 or Root_GN7V-53768 or Root_GN7V-57385 or Root_GN7V-58292 or Root_GN7V-59896 or Root_GN7V-60578 or Root_GN7V-62431 or Root_GN7V-63846

279. Root_R_SERINE-O-ACETTRAN-RXN_c
   Root_ACETYL-COA + Root_SER -> Root_ACETYLSERINE + Root_CO-A  (cytosol)
   Genes: Root_GN7V-44308 or Root_GN7V-44907 or Root_GN7V-51161 or Root_GN7V-52357 or Root_GN7V-53129 or Root_GN7V-54891 or Root_GN7V-55149 or Root_GN7V-57443 or Root_GN7V-62125 or Root_GN7V-63283 or Root_GN7V-63617 or Root_GN7V-63880

280. Root_R_ACSERLY-RXN_c
   Root_ACETYLSERINE + Root_HS -> Root_ACET + Root_CYS + Root_PROTON  (cytosol)
   Genes: Root_GN7V-50667 or Root_GN7V-42479 or Root_GN7V-51730 or Root_GN7V-63511 or Root_GN7V-57535 or Root_GN7V-44668 or Root_GN7V-56155 or Root_GN7V-49692 or Root_GN7V-42488 or Root_GN7V-63010 or Root_GN7V-52588 or Root_GN7V-63498 or Root_GN7V-47216 or Root_GN7V-42587 or Root_GN7V-47574 or Root_GN7V-54571 or Root_GN7V-56201 or Root_GN7V-48837 or Root_GN7V-58988

281. Root_R_CYSTEINE--TRNA-LIGASE-RXN_c
   Root_ATP + Root_CYS-tRNAs + Root_CYS + Root_PROTON -> Root_AMP + Root_Charged-CYS-tRNAs + Root_PPI  (cytosol)
   Genes: Root_GN7V-43326 or Root_GN7V-44131 or Root_GN7V-44973 or Root_GN7V-52360 or Root_GN7V-55541

282. Root_R_2.7.1.90-RXN_c
   Root_FRUCTOSE-6P + Root_PPI <-> Root_FRUCTOSE-16-DIPHOSPHATE + Root_PROTON + Root_Pi  (cytosol)
   Genes: Root_GN7V-41729 or Root_GN7V-42592 or Root_GN7V-43959 or Root_GN7V-44369 or Root_GN7V-51164 or Root_GN7V-52282 or Root_GN7V-52417 or Root_GN7V-52437 or Root_GN7V-54647 or Root_GN7V-55758 or Root_GN7V-55937 or Root_GN7V-63268

283. Root_R_F16ALDOLASE-RXN_c
   Root_FRUCTOSE-16-DIPHOSPHATE <-> Root_DIHYDROXY-ACETONE-PHOSPHATE + Root_GAP  (cytosol)
   Genes: Root_GN7V-64230 or Root_GN7V-58287 or Root_GN7V-51992 or Root_GN7V-61737 or Root_GN7V-51502 or Root_GN7V-56214 or Root_GN7V-58257 or Root_GN7V-50120 or Root_GN7V-55582 or Root_GN7V-48939 or Root_GN7V-48629 or Root_GN7V-52776 or Root_GN7V-44396 or Root_GN7V-52823 or Root_GN7V-40724

284. Root_R_GLYC3PDEHYDROGBIOSYN-RXN_c
   Root_DIHYDROXY-ACETONE-PHOSPHATE + Root_NADPH + Root_PROTON -> Root_GLYCEROL-3P + Root_NADP  (cytosol)

285. Root_R_1.2.1.9-RXN_c
   Root_GAP + Root_NADP + Root_WATER -> Root_G3P + Root_NADPH + 2 Root_PROTON  (cytosol)
   Genes: Root_GN7V-40845 or Root_GN7V-59457 or Root_GN7V-59982

286. Root_R_3-PHOSPHOGLYCERATE-PHOSPHATASE-RXN_c
   Root_G3P + Root_WATER -> Root_GLYCERATE + Root_Pi  (cytosol)
   Genes: Root_GN7V-42958

287. TRS_Pi
   Root_Pi -> Leave_Pi  (cytosol)

288. Root_R_GAPOXNPHOSPHN-RXN_c
   Root_GAP + Root_NAD + Root_Pi <-> Root_DPG + Root_NADH + Root_PROTON  (cytosol)
   Genes: Root_GN7V-46171 or Root_GN7V-44444 or Root_GN7V-54075 or Root_GN7V-57445 or Root_GN7V-53553 or Root_GN7V-66521 or Root_GN7V-45370 or Root_GN7V-47655 or Root_GN7V-49632 or Root_GN7V-51082 or Root_GN7V-51273 or Root_GN7V-56340 or Root_GN7V-58526 or Root_GN7V-58711 or Root_GN7V-59014 or Root_GN7V-60975

289. Root_R_1.5.1.20-RXN_c
   Root_METHYLENE-THF + Root_NADH + Root_PROTON -> Root_5-METHYL-THF + Root_NAD  (cytosol)
   Genes: Root_GN7V-52161 or Root_GN7V-63761

290. Root_R_1.5.1.9-RXN_c
   Root_NAD + Root_SACCHAROPINE + Root_WATER -> Root_ALLYSINE + Root_GLT + Root_NADH + Root_PROTON  (cytosol)
   Genes: Root_GN7V-48641 or Root_GN7V-59155

291. Root_R_ALLYSINE-DEHYDROG-RXN_c
   Root_ALLYSINE + Root_NAD + Root_WATER -> Root_CPD-468 + Root_NADH + 2 Root_PROTON  (cytosol)

292. Root_R_2-AMINOADIPATE-AMINOTRANSFERASE-RXN_c
   Root_2-KETOGLUTARATE + Root_CPD-468 -> Root_2K-ADIPATE + Root_GLT  (cytosol)

293. TRS_GLT
   Root_GLT -> Leave_GLT  (cytosol)

294. TSR_GLT
   Leave_GLT -> Root_GLT  (cytosol)

295. Root_R_ALANINE-AMINOTRANSFERASE-RXN_c
   Root_2-KETOGLUTARATE + Root_L-ALPHA-ALANINE <-> Root_GLT + Root_PYRUVATE  (cytosol)
   Genes: Root_GN7V-46060 or Root_GN7V-51425 or Root_GN7V-59124 or Root_GN7V-53081 or Root_GN7V-64082 or Root_GN7V-42853

296. Root_R_ASPAMINOTRANS-RXN_c
   Root_2-KETOGLUTARATE + Root_L-ASPARTATE <-> Root_GLT + Root_OXALACETIC_ACID  (cytosol)
   Genes: Root_GN7V-55492 or Root_GN7V-63780 or Root_GN7V-48344 or Root_GN7V-50509 or Root_GN7V-62172 or Root_GN7V-48800 or Root_GN7V-43846 or Root_GN7V-49869 or Root_GN7V-49377 or Root_GN7V-47897 or Root_GN7V-47759 or Root_GN7V-47635 or Root_GN7V-61625 or Root_GN7V-50050 or Root_GN7V-42854 or Root_GN7V-64674

297. Root_R_BRANCHED-CHAINAMINOTRANSFERVAL-RXN_c
   Root_2-KETOGLUTARATE + Root_VAL <-> Root_2-KETO-ISOVALERATE + Root_GLT  (cytosol)
   Genes: Root_GN7V-55135 or Root_GN7V-61045

298. Root_R_3-CH3-2-OXOBUTANOATE-OH-CH3-XFER-RXN_c
   Root_2-KETO-ISOVALERATE + Root_METHYLENE-THF + Root_WATER -> Root_2-DEHYDROPANTOATE + Root_THF  (cytosol)
   Genes: Root_GN7V-53644 or Root_GN7V-55909 or Root_GN7V-56312

299. Root_R_2-DEHYDROPANTOATE-REDUCT-RXN_c
   Root_2-DEHYDROPANTOATE + Root_NADPH + Root_PROTON -> Root_L-PANTOATE + Root_NADP  (cytosol)

300. Root_R_PANTOATE-BETA-ALANINE-LIG-RXN_c
   Root_ATP + Root_B-ALANINE + Root_L-PANTOATE -> Root_AMP + Root_PANTOTHENATE + Root_PPI + Root_PROTON  (cytosol)
   Genes: Root_GN7V-42423 or Root_GN7V-49893

301. Root_R_PANTOTHENATE-KIN-RXN_c
   Root_ATP + Root_PANTOTHENATE -> Root_4-P-PANTOTHENATE + Root_ADP + Root_PROTON  (cytosol)
   Genes: Root_GN7V-45423 or Root_GN7V-46648 or Root_GN7V-48213 or Root_GN7V-48430 or Root_GN7V-48786 or Root_GN7V-50285 or Root_GN7V-50961 or Root_GN7V-58808 or Root_GN7V-59196

302. Root_R_P-PANTOCYSLIG-RXN_c
   Root_4-P-PANTOTHENATE + Root_CTP + Root_CYS -> Root_CMP + Root_PPI + Root_PROTON + Root_R-4-PHOSPHOPANTOTHENOYL-L-CYSTEINE  (cytosol)
   Genes: Root_GN7V-48857 or Root_GN7V-62868

303. Root_R_RXN-14026_c
   Root_CMP + Root_WATER -> Root_CYTIDINE + Root_Pi  (cytosol)
   Genes: Root_GN7V-52353

304. Root_R_CYTIDEAM2-RXN_c
   Root_CYTIDINE + Root_PROTON + Root_WATER -> Root_AMMONIUM + Root_URIDINE  (cytosol)
   Genes: Root_GN7V-43648 or Root_GN7V-53945 or Root_GN7V-59444 or Root_GN7V-61024

305. Root_R_GLUTAMATE-DEHYDROGENASE-NADP+-RXN_c
   Root_GLT + Root_NADP + Root_WATER <-> Root_2-KETOGLUTARATE + Root_AMMONIUM + Root_NADPH + Root_PROTON  (cytosol)
   Genes: Root_GN7V-43745 or Root_GN7V-45912 or Root_GN7V-50276 or Root_GN7V-53809 or Root_GN7V-63547 or Root_GN7V-63988

306. Root_R_1.5.1.8-RXN_c
   Root_2-KETOGLUTARATE + Root_LYS + Root_NADPH + Root_PROTON -> Root_NADP + Root_SACCHAROPINE + Root_WATER  (cytosol)
   Genes: Root_GN7V-48641 or Root_GN7V-59155

307. Root_R_GLU6PDEHYDROG-RXN_c
   Root_GLC-6-P + Root_NADP -> Root_D-6-P-GLUCONO-DELTA-LACTONE + Root_NADPH + Root_PROTON  (cytosol)
   Genes: Root_GN7V-45131 or Root_GN7V-46335 or Root_GN7V-47220 or Root_GN7V-49684 or Root_GN7V-53637 or Root_GN7V-55001 or Root_GN7V-57152 or Root_GN7V-60757 or Root_GN7V-61008 or Root_GN7V-63790

308. Root_R_6PGLUCONOLACT-RXN_c
   Root_D-6-P-GLUCONO-DELTA-LACTONE + Root_WATER -> Root_CPD-2961 + Root_PROTON  (cytosol)
   Genes: Root_GN7V-43815 or Root_GN7V-46258 or Root_GN7V-53560 or Root_GN7V-59532 or Root_GN7V-60776 or Root_GN7V-63712

309. Root_R_RXN-9952_c
   Root_CPD-2961 + Root_NADP -> Root_CARBON-DIOXIDE + Root_NADPH + Root_RIBULOSE-5P  (cytosol)
   Genes: Root_GN7V-49806 or Root_GN7V-62523 or Root_GN7V-52307 or Root_GN7V-43181 or Root_GN7V-41617

310. Root_R_ISOCITDEH-RXN_c
   Root_NADP + Root_THREO-DS-ISO-CITRATE <-> Root_2-KETOGLUTARATE + Root_CARBON-DIOXIDE + Root_NADPH  (cytosol)
   Genes: Root_GN7V-41191 or Root_GN7V-41964 or Root_GN7V-49349 or Root_GN7V-50896 or Root_GN7V-54368 or Root_GN7V-59138

311. Root_R_RXN0-5224_c
   Root_HCO3 + Root_PROTON <-> Root_CARBON-DIOXIDE + Root_WATER  (cytosol)

312. TRS_WATER
   Root_WATER -> Leave_WATER  (cytosol)

313. Leave_R_METHIONINE-GAMMA-LYASE-RXN_c
   Leave_MET + Leave_WATER -> Leave_2-OXOBUTANOATE + Leave_AMMONIUM + Leave_CPD-7671  (cytosol)
   Genes: Leave_GN7V-46373 or Leave_GN7V-57871 or Leave_GN7V-42135 or Leave_GN7V-64903 or Leave_GN7V-66305

314. Leave_R_MYO-INOSITOL-1OR-4-MONOPHOSPHATASE-RXN_c
   Leave_1-L-MYO-INOSITOL-1-P + Leave_WATER -> Leave_MYO-INOSITOL + Leave_Pi  (cytosol)
   Genes: Leave_GN7V-62723 or Leave_GN7V-47104 or Leave_GN7V-55181 or Leave_GN7V-60803 or Leave_GN7V-41122 or Leave_GN7V-57272

315. Leave_R_NADPYROPHOSPHAT-RXN_c
   Leave_NAD + Leave_WATER -> Leave_AMP + Leave_NICOTINAMIDE_NUCLEOTIDE + 2 Leave_PROTON  (cytosol)
   Genes: Leave_GN7V-43267 or Leave_GN7V-64801 or Leave_GN7V-65185 or Leave_GN7V-65201 or Leave_GN7V-66322 or Leave_GN7V-66737 or Leave_GN7V-66864 or Leave_GN7V-66881 or Leave_GN7V-66905 or Leave_GN7V-41469 or Leave_GN7V-42032 or Leave_GN7V-42049 or Leave_GN7V-42526 or Leave_GN7V-42929 or Leave_GN7V-43389 or Leave_GN7V-44283 or Leave_GN7V-44671 or Leave_GN7V-44698 or Leave_GN7V-48534 or Leave_GN7V-49658 or Leave_GN7V-49923 or Leave_GN7V-51401 or Leave_GN7V-51997 or Leave_GN7V-53226 or Leave_GN7V-53947 or Leave_GN7V-55222 or Leave_GN7V-55516 or Leave_GN7V-55631 or Leave_GN7V-55724 or Leave_GN7V-55761 or Leave_GN7V-56122 or Leave_GN7V-56133 or Leave_GN7V-57343 or Leave_GN7V-57560 or Leave_GN7V-58090 or Leave_GN7V-58403 or Leave_GN7V-59684 or Leave_GN7V-60786 or Leave_GN7V-60814 or Leave_GN7V-62248

316. Leave_R_PHOSPHOENOLPYRUVATE-PHOSPHATASE-RXN_c
   Leave_PHOSPHO-ENOL-PYRUVATE + Leave_WATER -> Leave_PYRUVATE + Leave_Pi  (cytosol)
   Genes: Leave_GN7V-49321 or Leave_GN7V-43544 or Leave_GN7V-42958 or Leave_GN7V-42150 or Leave_GN7V-46716 or Leave_GN7V-58640

317. Leave_R_SERINE--PYRUVATE-AMINOTRANSFERASE-RXN_c
   Leave_PYRUVATE + Leave_SER <-> Leave_L-ALPHA-ALANINE + Leave_OH-PYR  (cytosol)
   Genes: Leave_GN7V-59731 or Leave_GN7V-45255 or Leave_GN7V-56967

318. TSR_L-ALPHA-ALANINE
   Leave_L-ALPHA-ALANINE -> Root_L-ALPHA-ALANINE  (cytosol)

319. TRS_L-ALPHA-ALANINE
   Root_L-ALPHA-ALANINE -> Leave_L-ALPHA-ALANINE  (cytosol)

320. Root_R_RXN-2944_c
   Root_ATP + Root_INDOLE_ACETATE_AUXIN + Root_L-ALPHA-ALANINE -> Root_AMP + Root_INDOLE-3-ACETYL-ALA + Root_PPI + Root_PROTON  (cytosol)
   Genes: Root_GN7V-48221 or Root_GN7V-41233 or Root_GN7V-45895 or Root_GN7V-47327 or Root_GN7V-52665 or Root_GN7V-52818 or Root_GN7V-56245 or Root_GN7V-57130 or Root_GN7V-60248 or Root_GN7V-60912

321. Root_R_RXN-2981_c
   Root_INDOLE-3-ACETYL-ALA + Root_WATER -> Root_INDOLE_ACETATE_AUXIN + Root_L-ALPHA-ALANINE  (cytosol)
   Genes: Root_GN7V-41074 or Root_GN7V-43532 or Root_GN7V-44407 or Root_GN7V-50505 or Root_GN7V-50625 or Root_GN7V-51388 or Root_GN7V-53369 or Root_GN7V-53372 or Root_GN7V-55777 or Root_GN7V-57320 or Root_GN7V-59981 or Root_GN7V-61649 or Root_GN7V-63410

322. Root_R_RXN3O-4157_c
   Root_PYRUVATE + Root_TYR <-> Root_L-ALPHA-ALANINE + Root_P-HYDROXY-PHENYLPYRUVATE  (cytosol)
   Genes: Root_GN7V-64082 or Root_GN7V-42853

323. TRN_L-ALPHA-ALANINE
   Root_L-ALPHA-ALANINE -> Nodule_MNXM32  (cytosol)

324. Nodule_R_2.6.1.18-RXN_c
   Nodule_MALONATE-S-ALD + Nodule_MNXM32 -> Nodule_B-ALANINE + Nodule_MNXM23  (cytosol)

325. Nodule_R_PANTOATE-BETA-ALANINE-LIG-RXN_c
   Nodule_ATP + Nodule_B-ALANINE + Nodule_L-PANTOATE -> Nodule_AMP + Nodule_MNXM1 + Nodule_PANTOTHENATE + Nodule_PPI  (cytosol)
   Genes: Nodule_GN7V-42423 or Nodule_GN7V-49893

326. Nodule_R_ADENYL-KIN-RXN_c
   Nodule_AMP + Nodule_ATP -> 2 Nodule_ADP  (cytosol)
   Genes: Nodule_GN7V-66511 or Nodule_GN7V-42186 or Nodule_GN7V-42576 or Nodule_GN7V-43034 or Nodule_GN7V-43101 or Nodule_GN7V-43222 or Nodule_GN7V-45076 or Nodule_GN7V-46322 or Nodule_GN7V-46627 or Nodule_GN7V-47378 or Nodule_GN7V-47649 or Nodule_GN7V-47889 or Nodule_GN7V-56104 or Nodule_GN7V-58443 or Nodule_GN7V-58456 or Nodule_GN7V-60018 or Nodule_GN7V-62314 or Nodule_GN7V-63430 or Nodule_GN7V-63706 or Nodule_GN7V-64152

327. Nodule_R_ADP-DEAMINASE-RXN_c
   Nodule_ADP + Nodule_MNXM1 + Nodule_MNXM2 -> Nodule_IDP + Nodule_MNXM15  (cytosol)
   Genes: Nodule_GN7V-50643 or Nodule_GN7V-56329 or Nodule_GN7V-56224 or Nodule_GN7V-43779 or Nodule_GN7V-60614 or Nodule_GN7V-42770 or Nodule_GN7V-59325

328. Nodule_R_RXN-14120_c
   Nodule_ATP + Nodule_IDP -> Nodule_ADP + Nodule_ITP  (cytosol)

329. Nodule_R_ADPREDUCT-RXN_c
   Nodule_DADP + Nodule_MNXM2 + Nodule_Ox-Thioredoxin <-> Nodule_ADP + Nodule_Red-Thioredoxin  (cytosol)

330. Nodule_R_CDPKIN-RXN_c
   Nodule_ATP + Nodule_CDP <-> Nodule_ADP + Nodule_CTP  (cytosol)
   Genes: Nodule_GN7V-52215 or Nodule_GN7V-45814 or Nodule_GN7V-63860 or Nodule_GN7V-56959

331. Nodule_R_CMPKI-RXN_c
   Nodule_ATP + Nodule_CMP <-> Nodule_ADP + Nodule_CDP  (cytosol)
   Genes: Nodule_GN7V-54701 or Nodule_GN7V-57850

332. Nodule_R_DADPKIN-RXN_c
   Nodule_ATP + Nodule_DADP <-> Nodule_ADP + Nodule_DATP  (cytosol)
   Genes: Nodule_GN7V-45814 or Nodule_GN7V-63860

333. Nodule_R_DCDPKIN-RXN_c
   Nodule_ATP + Nodule_DCDP <-> Nodule_ADP + Nodule_DCTP  (cytosol)
   Genes: Nodule_GN7V-45814 or Nodule_GN7V-63860

334. Nodule_R_DGDPKIN-RXN_c
   Nodule_ATP + Nodule_DGDP <-> Nodule_ADP + Nodule_DGTP  (cytosol)
   Genes: Nodule_GN7V-45814 or Nodule_GN7V-63860

335. Nodule_R_DTDPKIN-RXN_c
   Nodule_ATP + Nodule_TDP <-> Nodule_ADP + Nodule_TTP  (cytosol)
   Genes: Nodule_GN7V-45814 or Nodule_GN7V-63860

336. Nodule_R_DTMPKI-RXN_c
   Nodule_ATP + Nodule_TMP <-> Nodule_ADP + Nodule_TDP  (cytosol)
   Genes: Nodule_GN7V-55791

337. Nodule_R_GDPKIN-RXN_c
   Nodule_ATP + Nodule_GDP <-> Nodule_ADP + Nodule_GTP  (cytosol)
   Genes: Nodule_GN7V-52215 or Nodule_GN7V-56959

338. Nodule_R_GLYCEROL-KIN-RXN_c
   Nodule_ATP + Nodule_MNXM89612 <-> Nodule_ADP + Nodule_GLYCEROL-3P + Nodule_MNXM1  (cytosol)
   Genes: Nodule_GN7V-66276 or Nodule_GN7V-41334 or Nodule_GN7V-47360 or Nodule_GN7V-63786

339. Nodule_R_PEPDEPHOS-RXN_c
   Nodule_ADP + Nodule_MNXM1 + Nodule_MNXM73 -> Nodule_ATP + Nodule_MNXM23  (cytosol)
   Genes: Nodule_GN7V-61371 or Nodule_GN7V-45782 or Nodule_GN7V-57101 or Nodule_GN7V-60279 or Nodule_GN7V-62821 or Nodule_GN7V-56812 or Nodule_GN7V-44387 or Nodule_GN7V-55915 or Nodule_GN7V-61721 or Nodule_GN7V-49766 or Nodule_GN7V-59270 or Nodule_GN7V-43480 or Nodule_GN7V-49119 or Nodule_GN7V-61073 or Nodule_GN7V-53913 or Nodule_GN7V-48333 or Nodule_GN7V-42312 or Nodule_GN7V-60240 or Nodule_GN7V-54240 or Nodule_GN7V-53932 or Nodule_GN7V-44234 or Nodule_GN7V-47703 or Nodule_GN7V-59698 or Nodule_GN7V-47290 or Nodule_GN7V-62456 or Nodule_GN7V-41536 or Nodule_GN7V-53109 or Nodule_GN7V-52693 or Nodule_GN7V-46462 or Nodule_GN7V-66392 or Nodule_GN7V-66640

340. Nodule_R_2.7.1.133-RXN_c
   Nodule_ATP + Nodule_INOSITOL-1-3-4-TRIPHOSPHATE -> Nodule_ADP + Nodule_CPD-505 + Nodule_MNXM1  (cytosol)
   Genes: Nodule_GN7V-52758 or Nodule_GN7V-40928 or Nodule_GN7V-41138 or Nodule_GN7V-42482 or Nodule_GN7V-43154 or Nodule_GN7V-49159 or Nodule_GN7V-55667 or Nodule_GN7V-57098 or Nodule_GN7V-60221

341. Nodule_R_PHOSGLYPHOS-RXN_c
   Nodule_ATP + Nodule_MNXM126 <-> Nodule_ADP + Nodule_DPG  (cytosol)
   Genes: Nodule_GN7V-41144 or Nodule_GN7V-48188 or Nodule_GN7V-48876 or Nodule_GN7V-51855 or Nodule_GN7V-54103 or Nodule_GN7V-62886

342. Nodule_R_RXN-10862_c
   Nodule_ADP + Nodule_MNXM2 -> Nodule_AMP + Nodule_MNXM1 + Nodule_MNXM9  (cytosol)
   Genes: Nodule_GN7V-45860 or Nodule_GN7V-61299 or Nodule_GN7V-61016 or Nodule_GN7V-63180 or Nodule_GN7V-52817 or Nodule_GN7V-43746 or Nodule_GN7V-52917

343. Nodule_R_AMP-DEAMINASE-RXN_c
   Nodule_AMP + Nodule_MNXM1 + Nodule_MNXM2 -> Nodule_IMP + Nodule_MNXM15  (cytosol)
   Genes: Nodule_GN7V-42770 or Nodule_GN7V-43779 or Nodule_GN7V-50643 or Nodule_GN7V-56224 or Nodule_GN7V-56329 or Nodule_GN7V-59325 or Nodule_GN7V-60614

344. Nodule_R_HYPOXANPRIBOSYLTRAN-RXN_c
   Nodule_IMP + Nodule_PPI -> Nodule_HYPOXANTHINE + Nodule_PRPP  (cytosol)
   Genes: Nodule_GN7V-46076 or Nodule_GN7V-51207

345. Nodule_R_RXN-7682_c
   Nodule_HYPOXANTHINE + Nodule_MNXM2 + Nodule_NAD -> Nodule_MNXM174 + Nodule_MNXM1 + Nodule_NADH  (cytosol)
   Genes: Nodule_GN7V-50741 or Nodule_GN7V-55842

346. Nodule_R_RXN0-901_c
   Nodule_MNXM174 + Nodule_MNXM2 + Nodule_NAD -> Nodule_MNXM1 + Nodule_NADH + Nodule_URATE  (cytosol)
   Genes: Nodule_GN7V-50741 or Nodule_GN7V-55842 or Nodule_GN7V-65339

347. Nodule_R_1.1.1.271-RXN_c
   Nodule_GDP-4-DEHYDRO-6-DEOXY-D-MANNOSE + Nodule_MNXM1 + Nodule_NADPH -> Nodule_CPD-13118 + Nodule_NADP  (cytosol)
   Genes: Nodule_GN7V-59843 or Nodule_GN7V-61539

348. Nodule_R_1.2.1.9-RXN_c
   Nodule_GAP + Nodule_MNXM2 + Nodule_NADP -> Nodule_MNXM126 + 2 Nodule_MNXM1 + Nodule_NADPH  (cytosol)
   Genes: Nodule_GN7V-40845 or Nodule_GN7V-59457 or Nodule_GN7V-59982

349. Nodule_R_3-PHOSPHOGLYCERATE-PHOSPHATASE-RXN_c
   Nodule_MNXM126 + Nodule_MNXM2 -> Nodule_GLYCERATE + Nodule_MNXM9  (cytosol)
   Genes: Nodule_GN7V-42958

350. Nodule_R_2.7.1.90-RXN_c
   Nodule_FRUCTOSE-6P + Nodule_PPI <-> Nodule_FRUCTOSE-16-DIPHOSPHATE + Nodule_MNXM1 + Nodule_MNXM9  (cytosol)
   Genes: Nodule_GN7V-41729 or Nodule_GN7V-42592 or Nodule_GN7V-43959 or Nodule_GN7V-44369 or Nodule_GN7V-51164 or Nodule_GN7V-52282 or Nodule_GN7V-52417 or Nodule_GN7V-52437 or Nodule_GN7V-54647 or Nodule_GN7V-55758 or Nodule_GN7V-55937 or Nodule_GN7V-63268

351. Nodule_R_F16ALDOLASE-RXN_c
   Nodule_FRUCTOSE-16-DIPHOSPHATE <-> Nodule_DIHYDROXY-ACETONE-PHOSPHATE + Nodule_GAP  (cytosol)
   Genes: Nodule_GN7V-64230 or Nodule_GN7V-58287 or Nodule_GN7V-51992 or Nodule_GN7V-61737 or Nodule_GN7V-51502 or Nodule_GN7V-56214 or Nodule_GN7V-58257 or Nodule_GN7V-50120 or Nodule_GN7V-55582 or Nodule_GN7V-48939 or Nodule_GN7V-48629 or Nodule_GN7V-52776 or Nodule_GN7V-44396 or Nodule_GN7V-52823 or Nodule_GN7V-40724

352. Nodule_R_GLYC3PDEHYDROGBIOSYN-RXN_c
   Nodule_DIHYDROXY-ACETONE-PHOSPHATE + Nodule_MNXM1 + Nodule_NADPH -> Nodule_GLYCEROL-3P + Nodule_NADP  (cytosol)

353. Nodule_R_1.1.1.8-RXN_c
   Nodule_GLYCEROL-3P + Nodule_NAD -> Nodule_DIHYDROXY-ACETONE-PHOSPHATE + Nodule_MNXM1 + Nodule_NADH  (cytosol)
   Genes: Nodule_GN7V-67010 or Nodule_GN7V-60057 or Nodule_GN7V-57581 or Nodule_GN7V-49415 or Nodule_GN7V-41770 or Nodule_GN7V-61850 or Nodule_GN7V-43022 or Nodule_GN7V-56767 or Nodule_GN7V-64220 or Nodule_GN7V-43067 or Nodule_GN7V-45853

354. Nodule_R_TRIOSEPISOMERIZATION-RXN_c
   Nodule_GAP <-> Nodule_DIHYDROXY-ACETONE-PHOSPHATE  (cytosol)
   Genes: Nodule_GN7V-41195 or Nodule_GN7V-43566 or Nodule_GN7V-43698 or Nodule_GN7V-44268 or Nodule_GN7V-44948 or Nodule_GN7V-49009

355. Nodule_R_1.1.1.34-RXN_c
   Nodule_3-HYDROXY-3-METHYL-GLUTARYL-COA + 2 Nodule_MNXM1 + 2 Nodule_NADPH -> Nodule_CO-A + Nodule_MEVALONATE + 2 Nodule_NADP  (cytosol)
   Genes: Nodule_GN7V-40990 or Nodule_GN7V-42086 or Nodule_GN7V-42849 or Nodule_GN7V-46487 or Nodule_GN7V-48396 or Nodule_GN7V-55421 or Nodule_GN7V-56510 or Nodule_GN7V-57328

356. Nodule_R_1.2.1.42-RXN_c
   Nodule_CO-A + Nodule_NAD + Nodule_PALMITALDEHYDE -> Nodule_MNXM1 + Nodule_NADH + Nodule_PALMITYL-COA  (cytosol)
   Genes: Nodule_GN7V-60693 or Nodule_GN7V-66178

357. Nodule_R_1.14.13.36-RXN_c
   Nodule_4-COUMAROYLQUINATE + Nodule_MNXM1 + Nodule_MNXM4 + Nodule_NADPH -> Nodule_CAFFEOYLQUINATE + Nodule_MNXM2 + Nodule_NADP  (cytosol)
   Genes: Nodule_GN7V-41511

358. Nodule_R_RXN-2622_c
   Nodule_CAFFEOYLQUINATE + Nodule_CO-A -> Nodule_CAFFEOYL-COA + Nodule_QUINATE  (cytosol)
   Genes: Nodule_GN7V-64351 or Nodule_GN7V-53575 or Nodule_GN7V-64695 or Nodule_GN7V-65366 or Nodule_GN7V-65445 or Nodule_GN7V-65910

359. Nodule_R_CAFFEOYL-COA-O-METHYLTRANSFERASE-RXN_c
   Nodule_CAFFEOYL-COA + Nodule_S-ADENOSYLMETHIONINE -> Nodule_ADENOSYL-HOMO-CYS + Nodule_FERULOYL-COA + Nodule_MNXM1  (cytosol)
   Genes: Nodule_GN7V-62489 or Nodule_GN7V-66006 or Nodule_GN7V-43417 or Nodule_GN7V-44088 or Nodule_GN7V-49716 or Nodule_GN7V-55094 or Nodule_GN7V-55471 or Nodule_GN7V-56146 or Nodule_GN7V-56670 or Nodule_GN7V-58831 or Nodule_GN7V-60969 or Nodule_GN7V-61761 or Nodule_GN7V-62361 or Nodule_GN7V-63765

360. Nodule_R_ADENOSYLHOMOCYSTEINASE-RXN_c
   Nodule_ADENOSYL-HOMO-CYS + Nodule_MNXM2 -> Nodule_ADENOSINE + Nodule_HOMO-CYS  (cytosol)
   Genes: Nodule_GN7V-42379 or Nodule_GN7V-46403 or Nodule_GN7V-58820 or Nodule_GN7V-62324

361. Nodule_R_ADENODEAMIN-RXN_c
   Nodule_ADENOSINE + Nodule_MNXM1 + Nodule_MNXM2 -> Nodule_INOSINE + Nodule_MNXM15  (cytosol)
   Genes: Nodule_GN7V-46139 or Nodule_GN7V-51541 or Nodule_GN7V-49933 or Nodule_GN7V-61558

362. Nodule_R_INOSINE-NUCLEOSIDASE-RXN_c
   Nodule_INOSINE + Nodule_MNXM2 -> Nodule_HYPOXANTHINE + Nodule_MNXM242  (cytosol)
   Genes: Nodule_GN7V-57682 or Nodule_GN7V-61839 or Nodule_GN7V-53225 or Nodule_GN7V-50560 or Nodule_GN7V-64774 or Nodule_GN7V-65024 or Nodule_GN7V-65871 or Nodule_GN7V-65959 or Nodule_GN7V-66047 or Nodule_GN7V-67265

363. Nodule_R_RXN-14882_c
   Nodule_CPD-15818 <-> Nodule_MNXM242  (cytosol)

364. Nodule_R_ASNSYNA-RXN_c
   Nodule_ATP + Nodule_MNXM15 + Nodule_MNXM42 -> Nodule_AMP + Nodule_MNXM147 + Nodule_MNXM1 + Nodule_PPI  (cytosol)
   Genes: Nodule_GN7V-64627 or Nodule_GN7V-65032 or Nodule_GN7V-45656 or Nodule_GN7V-47939 or Nodule_GN7V-52289 or Nodule_GN7V-53237 or Nodule_GN7V-56809 or Nodule_GN7V-60301 or Nodule_GN7V-62859

365. Nodule_R_AMP-DEPHOSPHORYLATION-RXN_c
   Nodule_AMP + Nodule_MNXM2 -> Nodule_ADENOSINE + Nodule_MNXM9  (cytosol)

366. Nodule_R_ADENOSINE-KINASE-RXN_c
   Nodule_ADENOSINE + Nodule_ATP -> Nodule_ADP + Nodule_AMP + Nodule_MNXM1  (cytosol)
   Genes: Nodule_GN7V-66442 or Nodule_GN7V-49849 or Nodule_GN7V-51287 or Nodule_GN7V-51617 or Nodule_GN7V-52350 or Nodule_GN7V-53943

367. Nodule_R_RXN-7913_c
   Nodule_ATP + Nodule_DCMP <-> Nodule_ADP + Nodule_DCDP  (cytosol)
   Genes: Nodule_GN7V-54701 or Nodule_GN7V-57850

368. Nodule_R_SULFATE-ADENYLYLTRANSFERASE-ADP-RXN_c
   Nodule_ADP + Nodule_MNXM1 + Nodule_MNXM58 -> Nodule_APS + Nodule_MNXM9  (cytosol)
   Genes: Nodule_GN7V-57153 or Nodule_GN7V-65783

369. Nodule_R_ADENYLYLSULFATASE-RXN_c
   Nodule_APS + Nodule_MNXM2 -> Nodule_AMP + 2 Nodule_MNXM1 + Nodule_MNXM58  (cytosol)
   Genes: Nodule_GN7V-45291 or Nodule_GN7V-55529 or Nodule_GN7V-53442 or Nodule_GN7V-57683 or Nodule_GN7V-40966 or Nodule_GN7V-65003 or Nodule_GN7V-65943 or Nodule_GN7V-66061 or Nodule_GN7V-66113 or Nodule_GN7V-66553 or Nodule_GN7V-66750

370. Nodule_R_RXN-12019_c
   Nodule_AMP + 2 Nodule_MNXM1 + Nodule_Ox-Thioredoxin + Nodule_SO3 -> Nodule_APS + Nodule_Red-Thioredoxin  (cytosol)
   Genes: Nodule_GN7V-57753 or Nodule_GN7V-57103 or Nodule_GN7V-53124

371. Nodule_R_ADENYLYLSULFKIN-RXN_c
   Nodule_APS + Nodule_ATP -> Nodule_ADP + Nodule_MNXM1 + Nodule_PAPS  (cytosol)
   Genes: Nodule_GN7V-42780 or Nodule_GN7V-42841 or Nodule_GN7V-44227 or Nodule_GN7V-46165 or Nodule_GN7V-46214 or Nodule_GN7V-51418

372. Nodule_R_1.14.13.42-RXN_c
   Nodule_CPD-1074 + Nodule_MNXM1 + Nodule_MNXM4 + Nodule_NADPH -> Nodule_CPD-648 + Nodule_MNXM2 + Nodule_NADP  (cytosol)

373. Nodule_R_RXN-743_c
   Nodule_CPD-12575 + Nodule_CPD-648 -> Nodule_CPD-1042 + Nodule_MNXM1 + Nodule_UDP  (cytosol)
   Genes: Nodule_GN7V-45278 or Nodule_GN7V-50535 or Nodule_GN7V-53134 or Nodule_GN7V-61634 or Nodule_GN7V-59645 or Nodule_GN7V-65199 or Nodule_GN7V-65415 or Nodule_GN7V-66473

374. Nodule_R_RXN-9588_c
   Nodule_CPD-1042 + Nodule_MNXM2 -> Nodule_CPD-648 + Nodule_GLC  (cytosol)

375. Nodule_R_ALDOSE-1-EPIMERASE-RXN_c
   Nodule_ALPHA-GLUCOSE <-> Nodule_GLC  (cytosol)
   Genes: Nodule_GN7V-45980 or Nodule_GN7V-45849 or Nodule_GN7V-51746 or Nodule_GN7V-45616 or Nodule_GN7V-61396 or Nodule_GN7V-50779 or Nodule_GN7V-56849 or Nodule_GN7V-44663 or Nodule_GN7V-47563 or Nodule_GN7V-51415 or Nodule_GN7V-42235

376. Nodule_R_GLUCISOM-RXN_c
   Nodule_GLC <-> Nodule_FRU  (cytosol)

377. Nodule_R_SUCROSE-SYNTHASE-RXN_c
   Nodule_FRU + Nodule_UDP-GLUCOSE <-> Nodule_MNXM167 + Nodule_MNXM1 + Nodule_UDP  (cytosol)
   Genes: Nodule_GN7V-40536 or Nodule_GN7V-45788 or Nodule_GN7V-52256 or Nodule_GN7V-53194 or Nodule_GN7V-56389 or Nodule_GN7V-58245 or Nodule_GN7V-60190 or Nodule_GN7V-60612 or Nodule_GN7V-60904

378. Nodule_R_2.4.1.82-RXN_c
   Nodule_CPD-458 + Nodule_MNXM167 -> Nodule_CPD-1099 + Nodule_MYO-INOSITOL  (cytosol)
   Genes: Nodule_GN7V-44713 or Nodule_GN7V-56735 or Nodule_GN7V-58657 or Nodule_GN7V-54089 or Nodule_GN7V-56545 or Nodule_GN7V-55550 or Nodule_GN7V-48268 or Nodule_GN7V-53410 or Nodule_GN7V-48532 or Nodule_GN7V-53469 or Nodule_GN7V-52423 or Nodule_GN7V-60720 or Nodule_GN7V-58740

379. Nodule_R_2.4.1.67-RXN_c
   Nodule_CPD-1099 + Nodule_CPD-458 -> Nodule_CPD-170 + Nodule_MYO-INOSITOL  (cytosol)
   Genes: Nodule_GN7V-51278

380. Nodule_R_RXN-11501_c
   Nodule_CPD-170 + Nodule_MNXM2 -> Nodule_CPD-1099 + Nodule_MNXM390  (cytosol)
   Genes: Nodule_GN7V-52423 or Nodule_GN7V-60720 or Nodule_GN7V-62060

381. Nodule_R_RXN-11502_c
   Nodule_CPD-1099 + Nodule_MNXM2 -> Nodule_MNXM167 + Nodule_MNXM390  (cytosol)
   Genes: Nodule_GN7V-56545 or Nodule_GN7V-55550 or Nodule_GN7V-53410 or Nodule_GN7V-48532 or Nodule_GN7V-53469

382. Nodule_R_RXN-1461_c
   Nodule_MNXM167 + Nodule_MNXM2 -> Nodule_ALPHA-GLUCOSE + Nodule_BETA-D-FRUCTOSE  (cytosol)
   Genes: Nodule_GN7V-64654 or Nodule_GN7V-64800 or Nodule_GN7V-65382 or Nodule_GN7V-65484 or Nodule_GN7V-65620 or Nodule_GN7V-65687 or Nodule_GN7V-66198 or Nodule_GN7V-66205 or Nodule_GN7V-66635 or Nodule_GN7V-66689

383. Nodule_R_RXN-1685_c
   Nodule_ALPHA-GLUCOSE + Nodule_ATP -> Nodule_ADP + Nodule_ALPHA-GLC-6-P + Nodule_MNXM1  (cytosol)

384. Nodule_R_GLUCOSE-6-PHOSPHATE-1-EPIMERASE-RXN_c
   Nodule_ALPHA-GLC-6-P <-> Nodule_GLC-6-P  (cytosol)
   Genes: Nodule_GN7V-64688 or Nodule_GN7V-64791 or Nodule_GN7V-65614 or Nodule_GN7V-42137 or Nodule_GN7V-42636 or Nodule_GN7V-43451 or Nodule_GN7V-43818 or Nodule_GN7V-48477 or Nodule_GN7V-51142 or Nodule_GN7V-53247 or Nodule_GN7V-54964 or Nodule_GN7V-55315 or Nodule_GN7V-56609 or Nodule_GN7V-57634 or Nodule_GN7V-62995

385. Nodule_R_GLU6PDEHYDROG-RXN_c
   Nodule_GLC-6-P + Nodule_NADP -> Nodule_MNXM1 + Nodule_MNXM429 + Nodule_NADPH  (cytosol)
   Genes: Nodule_GN7V-45131 or Nodule_GN7V-46335 or Nodule_GN7V-47220 or Nodule_GN7V-49684 or Nodule_GN7V-53637 or Nodule_GN7V-55001 or Nodule_GN7V-57152 or Nodule_GN7V-60757 or Nodule_GN7V-61008 or Nodule_GN7V-63790

386. Nodule_R_1.3.1.2-RXN_c
   Nodule_MNXM158 + Nodule_MNXM1 + Nodule_NADPH -> Nodule_DI-H-URACIL + Nodule_NADP  (cytosol)
   Genes: Nodule_GN7V-46185 or Nodule_GN7V-64451

387. Nodule_R_DIHYDROPYRIMIDINASE-RXN_c
   Nodule_DI-H-URACIL + Nodule_MNXM2 -> Nodule_3-UREIDO-PROPIONATE + Nodule_MNXM1  (cytosol)
   Genes: Nodule_GN7V-58556 or Nodule_GN7V-46360 or Nodule_GN7V-46313 or Nodule_GN7V-58484

388. Nodule_R_BETA-UREIDOPROPIONASE-RXN_c
   Nodule_3-UREIDO-PROPIONATE + 2 Nodule_MNXM1 + Nodule_MNXM2 -> Nodule_B-ALANINE + Nodule_MNXM13 + Nodule_MNXM15  (cytosol)
   Genes: Nodule_GN7V-46576

389. Nodule_R_CARBODEHYDRAT-RXN_c
   Nodule_MNXM60 <-> Nodule_MNXM13 + Nodule_MNXM2  (cytosol)
   Genes: Nodule_GN7V-52409 or Nodule_GN7V-50198 or Nodule_GN7V-52106 or Nodule_GN7V-45803 or Nodule_GN7V-45691 or Nodule_GN7V-52386 or Nodule_GN7V-45577 or Nodule_GN7V-60314 or Nodule_GN7V-57446 or Nodule_GN7V-57375 or Nodule_GN7V-63087 or Nodule_GN7V-45033 or Nodule_GN7V-44947 or Nodule_GN7V-62856 or Nodule_GN7V-46626 or Nodule_GN7V-43690 or Nodule_GN7V-54503 or Nodule_GN7V-43424 or Nodule_GN7V-49102 or Nodule_GN7V-42740 or Nodule_GN7V-54558 or Nodule_GN7V-54085 or Nodule_GN7V-54082 or Nodule_GN7V-41538 or Nodule_GN7V-41086 or Nodule_GN7V-56359 or Nodule_GN7V-46571 or Nodule_GN7V-65903 or Nodule_GN7V-66232 or Nodule_GN7V-66600 or Nodule_GN7V-66645

390. Nodule_R_ISOCITDEH-RXN_c
   Nodule_NADP + Nodule_THREO-DS-ISO-CITRATE <-> Nodule_2-KETOGLUTARATE + Nodule_MNXM13 + Nodule_NADPH  (cytosol)
   Genes: Nodule_GN7V-41191 or Nodule_GN7V-41964 or Nodule_GN7V-49349 or Nodule_GN7V-50896 or Nodule_GN7V-54368 or Nodule_GN7V-59138

391. Nodule_R_1.5.1.8-RXN_c
   Nodule_2-KETOGLUTARATE + Nodule_MNXM1 + Nodule_MNXM78 + Nodule_NADPH -> Nodule_MNXM2 + Nodule_NADP + Nodule_SACCHAROPINE  (cytosol)
   Genes: Nodule_GN7V-48641 or Nodule_GN7V-59155

392. Nodule_R_1.5.1.7-RXN_c
   Nodule_MNXM2 + Nodule_NAD + Nodule_SACCHAROPINE -> Nodule_2-KETOGLUTARATE + Nodule_MNXM1 + Nodule_MNXM78 + Nodule_NADH  (cytosol)
   Genes: Nodule_GN7V-48641 or Nodule_GN7V-59155

393. Nodule_R_2-AMINOADIPATE-AMINOTRANSFERASE-RXN_c
   Nodule_2-KETOGLUTARATE + Nodule_CPD-468 -> Nodule_2K-ADIPATE + Nodule_MNXM89557  (cytosol)

394. Nodule_R_ALANINE-AMINOTRANSFERASE-RXN_c
   Nodule_2-KETOGLUTARATE + Nodule_MNXM32 <-> Nodule_MNXM23 + Nodule_MNXM89557  (cytosol)
   Genes: Nodule_GN7V-46060 or Nodule_GN7V-51425 or Nodule_GN7V-59124 or Nodule_GN7V-53081 or Nodule_GN7V-64082 or Nodule_GN7V-42853

395. Nodule_R_2.6.1.58-RXN_c
   Nodule_MNXM23 + Nodule_MNXM97 <-> Nodule_MNXM32 + Nodule_PHENYL-PYRUVATE  (cytosol)
   Genes: Nodule_GN7V-64082 or Nodule_GN7V-42853

396. Nodule_R_ALANINE--TRNA-LIGASE-RXN_c
   Nodule_ALA-tRNAs + Nodule_ATP + Nodule_MNXM1 + Nodule_MNXM32 -> Nodule_AMP + Nodule_Charged-ALA-tRNAs + Nodule_PPI  (cytosol)
   Genes: Nodule_GN7V-65542 or Nodule_GN7V-67035 or Nodule_GN7V-47511 or Nodule_GN7V-52801 or Nodule_GN7V-56866 or Nodule_GN7V-64169

397. Nodule_R_pALA_biomass
   Nodule_Charged-ALA-tRNAs + Nodule_Protein-polymerisation-cost + Nodule_Protein-processing-cost + Nodule_Protein-tranlocation-cost -> Nodule_ALA-tRNAs  (cytosol)

398. Nodule_R_GLUC1PURIDYLTRANS-RXN_c
   Nodule_GLC-1-P + Nodule_MNXM1 + Nodule_UTP <-> Nodule_CPD-12575 + Nodule_PPI  (cytosol)
   Genes: Nodule_GN7V-64723 or Nodule_GN7V-65436 or Nodule_GN7V-65589 or Nodule_GN7V-65596 or Nodule_GN7V-66439 or Nodule_GN7V-40817 or Nodule_GN7V-45228 or Nodule_GN7V-45456 or Nodule_GN7V-47282 or Nodule_GN7V-49374 or Nodule_GN7V-50179 or Nodule_GN7V-58655 or Nodule_GN7V-58921 or Nodule_GN7V-61156

399. Nodule_R_2.4.1.111-RXN_c
   Nodule_CONIFERYL-ALCOHOL + Nodule_CPD-12575 -> Nodule_CPD-1777 + Nodule_MNXM1 + Nodule_UDP  (cytosol)
   Genes: Nodule_GN7V-42717 or Nodule_GN7V-55129 or Nodule_GN7V-46804 or Nodule_GN7V-42579 or Nodule_GN7V-53610 or Nodule_GN7V-41356 or Nodule_GN7V-58566

400. Nodule_R_CONIFERIN-BETA-GLUCOSIDASE-RXN_c
   Nodule_CPD-1777 + Nodule_MNXM2 -> Nodule_CONIFERYL-ALCOHOL + Nodule_GLC  (cytosol)
   Genes: Nodule_GN7V-62371 or Nodule_GN7V-60051 or Nodule_GN7V-52659

401. Nodule_R_GLUCOKIN-RXN_c
   Nodule_ATP + Nodule_GLC -> Nodule_ADP + Nodule_GLC-6-P + Nodule_MNXM1  (cytosol)
   Genes: Nodule_GN7V-64116 or Nodule_GN7V-49301

402. Nodule_R_GLUCOSE-6-PHOSPHATASE-RXN_c
   Nodule_GLC-6-P + Nodule_MNXM2 -> Nodule_GLC + Nodule_MNXM9  (cytosol)
   Genes: Nodule_GN7V-42958

403. Nodule_R_UDP-GLA-galactosyltransferase_c
   Nodule_CPD-14553 + Nodule_GLC -> Nodule_LACTOSE + Nodule_MNXM1 + Nodule_UDP  (cytosol)

404. Nodule_R_BETAGALACTOSID-RXN_c
   Nodule_LACTOSE + Nodule_MNXM2 -> Nodule_GALACTOSE + Nodule_GLC  (cytosol)

405. Nodule_R_ALDOSE1EPIM-RXN_c
   Nodule_GALACTOSE -> Nodule_MNXM390  (cytosol)

406. Nodule_R_GALACTOKIN-RXN_c
   Nodule_ATP + Nodule_MNXM390 -> Nodule_ADP + Nodule_GALACTOSE-1P + Nodule_MNXM1  (cytosol)
   Genes: Nodule_GN7V-56430 or Nodule_GN7V-58281 or Nodule_GN7V-58897

407. Nodule_R_GALACTURIDYLYLTRANS-RXN_c
   Nodule_CPD-12575 + Nodule_GALACTOSE-1P -> Nodule_CPD-14553 + Nodule_GLC-1-P  (cytosol)

408. Nodule_R_2.4.1.123-RXN_c
   Nodule_CPD-14553 + Nodule_MYO-INOSITOL -> Nodule_CPD-458 + Nodule_MNXM1 + Nodule_UDP  (cytosol)
   Genes: Nodule_GN7V-41491 or Nodule_GN7V-54639 or Nodule_GN7V-56099 or Nodule_GN7V-57058 or Nodule_GN7V-58483 or Nodule_GN7V-62267 or Nodule_G-9692

409. Nodule_R_RXN-8281_c
   Nodule_4-METHYL-MYO-INOSITOL + Nodule_CPD-458 -> Nodule_CPD-8058 + Nodule_MYO-INOSITOL  (cytosol)
   Genes: Nodule_GN7V-51278 or Nodule_GN7V-58740

410. Nodule_R_RXN-8282_c
   Nodule_CPD-1099 + Nodule_CPD-8058 -> Nodule_4-METHYL-MYO-INOSITOL + Nodule_CPD-170  (cytosol)
   Genes: Nodule_GN7V-51278

411. Nodule_R_RXN-8286_c
   2 Nodule_CPD-170 -> Nodule_CPD-1099 + Nodule_CPD-8065  (cytosol)
   Genes: Nodule_GN7V-57784 or Nodule_GN7V-55092 or Nodule_GN7V-53731 or Nodule_GN7V-42003

412. Nodule_R_RXN-8287_c
   2 Nodule_CPD-1099 -> Nodule_CPD-170 + Nodule_MNXM167  (cytosol)
   Genes: Nodule_GN7V-57784 or Nodule_GN7V-55092 or Nodule_GN7V-53731 or Nodule_GN7V-42003

413. Nodule_R_Verbascose-Degradation_c
   Nodule_CPD-8065 + Nodule_MNXM2 -> Nodule_CPD-170 + Nodule_MNXM390  (cytosol)

414. Nodule_R_MYO-INOSITOL-1-KINASE-RXN_c
   Nodule_ATP + Nodule_MYO-INOSITOL -> Nodule_1-L-MYO-INOSITOL-1-P + Nodule_ADP + Nodule_MNXM1  (cytosol)
   Genes: Nodule_GN7V-56921 or Nodule_GN7V-62229

415. Nodule_R_MYO-INOSITOL-1OR-4-MONOPHOSPHATASE-RXN_c
   Nodule_1-L-MYO-INOSITOL-1-P + Nodule_MNXM2 -> Nodule_MNXM9 + Nodule_MYO-INOSITOL  (cytosol)
   Genes: Nodule_GN7V-62723 or Nodule_GN7V-47104 or Nodule_GN7V-55181 or Nodule_GN7V-60803 or Nodule_GN7V-41122 or Nodule_GN7V-57272

416. Nodule_R_GAPOXNPHOSPHN-RXN_c
   Nodule_GAP + Nodule_MNXM9 + Nodule_NAD <-> Nodule_DPG + Nodule_MNXM1 + Nodule_NADH  (cytosol)
   Genes: Nodule_GN7V-46171 or Nodule_GN7V-44444 or Nodule_GN7V-54075 or Nodule_GN7V-57445 or Nodule_GN7V-53553 or Nodule_GN7V-66521 or Nodule_GN7V-45370 or Nodule_GN7V-47655 or Nodule_GN7V-49632 or Nodule_GN7V-51082 or Nodule_GN7V-51273 or Nodule_GN7V-56340 or Nodule_GN7V-58526 or Nodule_GN7V-58711 or Nodule_GN7V-59014 or Nodule_GN7V-60975

417. Nodule_R_1.5.1.20-RXN_c
   Nodule_METHYLENE-THF + Nodule_MNXM1 + Nodule_NADH -> Nodule_5-METHYL-THF + Nodule_NAD  (cytosol)
   Genes: Nodule_GN7V-52161 or Nodule_GN7V-63761

418. Nodule_R_1.1.1.255-RXN_c
   Nodule_MANNITOL + Nodule_NAD -> Nodule_CPD-15373 + Nodule_MNXM1 + Nodule_NADH  (cytosol)

419. Nodule_R_RXN-14500_c
   Nodule_CPD-15373 <-> Nodule_MNXM182  (cytosol)